Nucleotide interconversion in Escherichia coli DEC9A
Subsystem of AGORA2 Escherichia coli DEC9A, a genome-scale metabolic model of Escherichia coli DEC9A, version 2.01. It holds 86 reactions and 74 genes.

- 2,3-cyclic UMP(1-) + H2O → 3-UMP(2-) + H+ in the cytosol. 2,3-Cyclic UMP 3-nucleotidohydrolase (EC 3.1.4.16), encoded by BF03_RS01050. MetaNetX MNXR34.
- 2,3-Cyclic CMP + H2O → 3-cmp + H+ in the cytosol. 2,3-Cyclic CMP 3-nucleotidohydrolase (EC 3.1.4.16), encoded by BF03_RS01050. MetaNetX MNXR35.
- 2,3-Cyclic AMP + H2O → 3-AMP(2-) + H+ in the cytosol. 2,3-Cyclic AMP 3-nucleotidohydrolase (EC 3.1.4.16), encoded by BF03_RS01050. MetaNetX MNXR36.
- 2,3-Cyclic GMP + H2O → 3-GMP + H+ in the cytosol. 2,3-Cyclic GMP 3-nucleotidohydrolase (EC 3.1.4.16), encoded by BF03_RS01050. MetaNetX MNXR37.
- AMP + ATP ⇌ 2 ADP in the cytosol. Adenylate Kinase (EC 2.7.4.3), encoded by 868175.3.600_17.peg. Rhea 12976; KEGG R00127; MetaNetX MNXR95450.
- AMP + GTP ⇌ ADP + GDP in the cytosol. Adentylate Kinase (GTP) (EC 2.7.4.10, 2.7.4.4), encoded by 868175.3.600_17.peg. MetaNetX MNXR95452.
- ATP → 3,5-cyclic AMP(1-) + Diphosphate in the cytosol. Adenylate Cyclase (EC 4.6.1.1), encoded by (BF03_RS04100 or WP_000281681.1 or BF03_RS07290) or (WP_000281681.1 or BF03_RS04100 or BF03_RS07290). Rhea 15392; KEGG R00089; MetaNetX MNXR95444.
- 3,5-cyclic AMP(1-) + H2O → AMP + H+ in the cytosol. 3, 5-Cyclic-Nucleotide Phosphodiesterase (EC 3.1.4.17, 3.1.4.53), encoded by BF03_RS07395. Rhea 25280; KEGG R00191; MetaNetX MNXR95886.
- ADPribose + H2O → AMP + 2 H+ + alpha-D-Ribose 5-phosphate in the cytosol. ADPribose Diphosphatase (EC 3.6.1.13), encoded by WP_000917117.1 or BF03_RS07385. MetaNetX MNXR95480.
- AMP + H2O → Adenine + alpha-D-Ribose 5-phosphate in the cytosol. AMP nucleosidase (EC 3.2.2.4), encoded by WP_001060244.1 or BF03_RS13730. MetaNetX MNXR68363.
- Adenine + H2O + H+ → Hypoxanthine + Ammonium in the cytosol. adenine deaminase (EC 3.5.4.2), encoded by BF03_RS03625 or WP_001065695.1. Rhea 23691; KEGG R01244; MetaNetX MNXR95443.
- H2O + Hypoxanthine + NAD+ → H+ + NADH + Xanthine in the cytosol. hypoxanthine dehydrogenase (EC 1.17.1.4), encoded by BF03_RS23000 or BF03_RS08645 or BF03_RS08640 or BF03_RS08635. Rhea 24673; KEGG R01768; MetaNetX MNXR100747.
- phosphate + xanthosine ⇌ alpha-D-Ribose 1-phosphate + Xanthine in the cytosol. Purine-Nucleoside Phosphorylase (Xanthosine) (EC 2.4.2.-, 2.4.2.1), encoded by BF03_RS00060 or BF03_RS11120 or (WP_000224877.1 or WP_000084573.1). Rhea 27641; KEGG R02297; MetaNetX MNXR103349.
- Adenosine + phosphate ⇌ Adenine + alpha-D-Ribose 1-phosphate in the cytosol. Purine-Nucleoside Phosphorylase (Adenosine) (EC 2.4.2.1), encoded by BF03_RS00060 or BF03_RS11120 or (WP_000224877.1 or WP_000084573.1). Rhea 27645; KEGG R01561; MetaNetX MNXR103343.
- P(1),P(4)-bis(5-adenosyl) tetraphosphate(4-) + H2O → 2 ADP + 2 H+ in the cytosol. Ap4A hydrolase (EC 3.6.1.41), encoded by BF03_RS24530. MetaNetX MNXR734.
- H2O + adenosine 3,5-bismonophosphate(4-) → AMP + phosphate in the cytosol. 3, 5-Bisphosphate Nucleotidase (EC 3.1.3.7, 3.1.3.97), encoded by BF03_RS01045. Rhea 10043; KEGG R00188; MetaNetX MNXR96321.
- 3,5-Cyclic nucleotide + H2O ⇌ Nucleoside 5-phosphate in the cytosol. 3,5-Cyclic-nucleotide 5-nucleotidohydrolase, encoded by BF03_RS07395.
- ATP + Cytidine → ADP + CMP + H+ in the cytosol. ATPcytidine 5-Phosphotransferase (EC 2.7.1.213, 2.7.1.48), encoded by BF03_RS13260 or WP_001295424.1 or (WP_000808376.1 or BF03_RS09000). Rhea 24677; KEGG R00513; MetaNetX MNXR97041.
- Cytidine + GTP → CMP + GDP + H+ in the cytosol. cytidine kinase (GTP) (EC 2.7.1.213, 2.7.1.48), encoded by BF03_RS13260 or WP_001295424.1 or (WP_000808376.1 or BF03_RS09000). Rhea 28165; KEGG R00517; MetaNetX MNXR97042.
- ATP + CMP ⇌ ADP + CDP in the cytosol. Cytidylate Kinase (CMP) (EC 2.7.4.14, 2.7.4.25), encoded by BF03_RS19905 or WP_000125016.1. Rhea 11603; KEGG R00512; MetaNetX MNXR97047.
- AMP + CTP ⇌ ADP + CDP in the cytosol. adenylate kinase (CTP), encoded by 868175.3.600_17.peg.
- ATP + CDP ⇌ ADP + CTP in the cytosol. Nucleoside-Diphosphate Kinase (ATP:CDP) (EC 2.7.4.6), encoded by BF03_RS10535 or WP_000963837.1. Rhea 25240; KEGG R00570; MetaNetX MNXR101936.
- CTP + H2O + H+ → Ammonium + UTP in the cytosol. dCTP deaminase (EC 3.5.4.13), encoded by WP_001234767.1 or BF03_RS13265. MetaNetX MNXR82167.
- ATP + Ammonium + UTP → ADP + CTP + 2 H+ + phosphate in the cytosol. CTP Synthase (NH3) (EC 6.3.4.2), encoded by BF03_RS09110 or (WP_000207685.1 or BF03_RS06605). Rhea 16600; KEGG R00571; MetaNetX MNXR96944.
- CTP + Reduced thioredoxin → dCTP + H2O + Oxidized thioredoxin in the cytosol. ribonucleoside-triphosphate reductase (CTP) (EC 1.17.4.2), encoded by BF03_RS00935. KEGG R02022; MetaNetX MNXR104076.
- AMP + dCTP ⇌ ADP + dCDP in the cytosol. adenylate kinase (dCTP), encoded by 868175.3.600_17.peg.
- ATP + dCMP ⇌ ADP + dCDP in the cytosol. Cytidylate Kinase (dCMP) (EC 2.7.4.13, 2.7.4.14, 2.7.4.25), encoded by WP_000125016.1 or BF03_RS19905. Rhea 25097; KEGG R01665; MetaNetX MNXR97053.
- ATP + dCDP ⇌ ADP + dCTP in the cytosol. Nucleoside-Diphosphate Kinase (ATP:dCDP) (EC 2.7.4.6), encoded by BF03_RS10535 or WP_000963837.1. Rhea 27681; KEGG R02326; MetaNetX MNXR101939.
- dCTP + H2O + H+ → dUTP + Ammonium in the cytosol. dCTP deaminase (EC 3.5.4.13), encoded by BF03_RS13265 or WP_001234767.1. Rhea 22683; KEGG R02325; MetaNetX MNXR97201.
- AMP + dUTP ⇌ ADP + dUDP in the cytosol. adenylate kinase (dUTP), encoded by 868175.3.600_17.peg.
- ATP + dUDP ⇌ ADP + dUTP in the cytosol. Nucleoside-Diphosphate Kinase (ATP:dUDP) (EC 2.7.4.6), encoded by BF03_RS10535 or WP_000963837.1. Rhea 28585; KEGG R02331; MetaNetX MNXR101938.
- ATP + dUMP ⇌ ADP + dUDP in the cytosol. ATP:dUMP Phosphotransferase (EC 3.2.1.18), encoded by BF03_RS03520 or WP_001295237.1 or BF03_RS01915. MetaNetX MNXR70065.
- Cytidine + UTP → CMP + H+ + UDP in the cytosol. UTPcytidine 5-phosphotransferase (EC 2.7.1.48), encoded by BF03_RS13260 or WP_001295424.1 or (WP_000808376.1 or BF03_RS09000). MetaNetX MNXR73672.
- ATP + UDP ⇌ ADP + UTP in the cytosol. Nucleoside-Diphosphate Kinase (ATP:UDP) (EC 2.7.4.6), encoded by 868175.3.3185_16.peg. Rhea 25101; KEGG R00156; MetaNetX MNXR101935.
- Reduced thioredoxin + UTP → dUTP + H2O + Oxidized thioredoxin in the cytosol. ribonucleoside-triphosphate reductase (UTP) (EC 1.17.4.2), encoded by BF03_RS00935. KEGG R02023; MetaNetX MNXR104079.
- AMP + UTP ⇌ ADP + UDP in the cytosol. Uridine triphosphate:AMP phosphotransferase (EC 2.7.4.10), encoded by 868175.3.600_17.peg. MetaNetX MNXR73615.
- CDP + Reduced thioredoxin → dCDP + H2O + Oxidized thioredoxin in the cytosol. Ribonucleoside-Diphosphate Reductase (CDP) (EC 1.17.4.1), encoded by BF03_RS12260 or (BF03_RS09650 and BF03_RS09660 and BF03_RS09655) or BF03_RS12265. KEGG R02024; MetaNetX MNXR104064.
- ATP + dGMP ⇌ ADP + dGDP in the cytosol. Deoxyguanylate Kinase (dGMP:ATP) (EC 2.7.4.12, 2.7.4.13, 2.7.4.8), encoded by (BF03_RS01915 or WP_001295237.1 or BF03_RS03520) or (WP_001295237.1 or BF03_RS03520 or BF03_RS01915). Rhea 12700; KEGG R02090; MetaNetX MNXR97320.
- AMP + dGTP ⇌ ADP + dGDP in the cytosol. adenylate kinase (dGTP), encoded by 868175.3.600_17.peg.
- ATP + dGDP ⇌ ADP + dGTP in the cytosol. Nucleoside-Diphosphate Kinase (ATP:dGDP) (EC 2.7.4.6), encoded by BF03_RS10535 or WP_000963837.1. Rhea 27693; KEGG R01857; MetaNetX MNXR96118.
- dGTP + H2O → Deoxyguanosine + triphosphate(5-) in the cytosol. Nucleoside triphosphate tripolyhydrolase (EC 3.1.5.1), encoded by WP_000057067.1. MetaNetX MNXR69563.
- AMP + triphosphate(5-) ⇌ ADP + Diphosphate in the cytosol. adenylate kinase (Inorganic triphosphate) (EC 2.7.4.3), encoded by BF03_RS22085 or WP_001220233.1. MetaNetX MNXR480.
- ATP + Deoxyuridine → ADP + dUMP + H+ in the cytosol. Deoxyuridine Kinase (ATP:Deoxyuridine) (EC 2.7.1.145, 2.7.1.21), encoded by (WP_000068079.1 or BF03_RS17735) or WP_001173673.1. Rhea 28209; KEGG R02099; MetaNetX MNXR97817.
- dUMP + 5,10-Methylenetetrahydrofolate → 7,8-Dihydrofolate + dTMP in the cytosol. Thymidylate Synthase (EC 2.1.1.45), encoded by 868175.3.3558_20.peg. KEGG R02101; MetaNetX MNXR104889.
- ATP + dTMP → ADP + dTDP in the cytosol. DTMP Kinase (EC 2.7.4.12, 2.7.4.13, 2.7.4.9), encoded by WP_001257000.1 or BF03_RS18760. Rhea 13520; KEGG R02094; MetaNetX MNXR97804.
- AMP + dTTP ⇌ ADP + dTDP in the cytosol. adenylate kinase (dTTP), encoded by 868175.3.600_17.peg.
- ATP + dTDP ⇌ ADP + dTTP in the cytosol. Nucleoside-Diphosphate Kinase (ATP:dTDP) (EC 2.7.4.6), encoded by BF03_RS10535 or WP_000963837.1. Rhea 27685; KEGG R02093; MetaNetX MNXR101937.
- Deoxyuridine + phosphate ⇌ 2-Deoxy-D-ribose 1-phosphate + uracil in the cytosol. Deoxyuridine Phosphorylase (EC 2.4.2.1, 2.4.2.2, 2.4.2.3, 2.4.2.4), encoded by BF03_RS00060 or (WP_000084573.1 or WP_000224877.1). Rhea 22827; KEGG R02484; MetaNetX MNXR97818.
- Guanosine 3-diphosphate 5-triphosphate + H2O → H+ + phosphate + Guanosine 3,5-bis(diphosphate) in the cytosol. guanosine-5-triphosphate,3-diphosphate diphosphatase (EC 3.6.1.40), encoded by BF03_RS23650 or WP_001299253.1. MetaNetX MNXR69191.
- H2O + Guanosine 3,5-bis(diphosphate) → GDP + Diphosphate in the cytosol. guanosine-3,5-bis(diphosphate) 3-diphosphatase (EC 3.1.7.2), encoded by BF03_RS09090 or BF03_RS03530. MetaNetX MNXR69771.
- H2O + Inosine → Hypoxanthine + D-ribose in the cytosol. Inosine hydrolase (EC 3.2.2.8), encoded by BF03_RS24640 or BF03_RS12825. MetaNetX MNXR69281.
- ATP + GDP ⇌ ADP + GTP in the cytosol. Nucleoside-Diphosphate Kinase (ATP:GDP) (EC 2.7.4.6), encoded by BF03_RS10535 or WP_000963837.1. Rhea 27689; KEGG R00330; MetaNetX MNXR96119.
- ATP + dIDP ⇌ ADP + dITP(4-) in the cytosol. Nucleoside-Diphosphate Kinase (ATP:DIDP) (EC 2.7.4.6), encoded by WP_000963837.1. Rhea 30942; KEGG R03530; MetaNetX MNXR101934.
- ATP + Nucleoside phosphate ⇌ ADP + Nucleoside diphosphate in the cytosol. ATP:nucleoside-phosphate phosphotransferase, encoded by BF03_RS03520 or WP_001295237.1 or BF03_RS01915.
- dAMP(2-) + H2O → 2-deoxyadenosine + phosphate in the cytosol. 5-Nucleotidase (dAMP) (EC 3.1.3.5, 3.1.3.89), encoded by BF03_RS22055. Rhea 29374; KEGG R02088; MetaNetX MNXR102036.
- 2-deoxyadenosine + H2O + H+ → Deoxyinosine + Ammonium in the cytosol. Deoxyadenosine Deaminase (EC 3.5.4.4), encoded by BF03_RS15980 or WP_000567490.1. Rhea 28193; KEGG R02556; MetaNetX MNXR97076.
- AMP + H2O → Adenosine + phosphate in the cytosol. 5-Nucleotidase (AMP) (EC 3.1.3.5), encoded by BF03_RS22055. Rhea 29378; KEGG R00183; MetaNetX MNXR102037.
- Adenosine + ATP → ADP + AMP + H+ in the cytosol. Adenosine Kinase (EC 2.7.1.20, 2.7.1.74), encoded by BF03_RS24265 or WP_001269520.1. Rhea 20827; KEGG R00185; MetaNetX MNXR95456.
- dGMP + H2O → Deoxyguanosine + phosphate in the cytosol. 5-Nucleotidase (dGMP) (EC 3.1.3.5, 3.1.3.89), encoded by BF03_RS22055. Rhea 29382; KEGG R01968; MetaNetX MNXR102038.
- 3,5-cyclic GMP(1-) + H2O → GMP + H+ in the cytosol. 3, 5-Cyclic-Nucleotide Phosphodiesterase (EC 3.1.4.17, 3.1.4.35), encoded by BF03_RS07395. Rhea 16960; KEGG R01234; MetaNetX MNXR100078.
- ATP + GMP ⇌ ADP + GDP in the cytosol. Guanylate Kinase (GMP:ATP) (EC 2.7.4.8), encoded by (BF03_RS01915 or BF03_RS03520 or WP_001295237.1) or (BF03_RS03520 or WP_001295237.1 or BF03_RS01915). Rhea 20783; KEGG R00332; MetaNetX MNXR100144.
- dATP + GMP ⇌ dADP + GDP in the cytosol. guanylate kinase (GMPdATP) (EC 2.7.4.8), encoded by BF03_RS01915 or BF03_RS03520 or WP_001295237.1. MetaNetX MNXR69139.
- AMP + dATP ⇌ ADP + dADP in the cytosol. adenylate kinase (dATP), encoded by 868175.3.600_17.peg.
- ATP + dADP ⇌ ADP + dATP in the cytosol. Nucleoside-Diphosphate Kinase (ATP:dADP) (EC 2.7.4.6), encoded by BF03_RS10535 or WP_000963837.1. Rhea 27677; KEGG R01137; MetaNetX MNXR101940.
- ATP + dAMP(2-) ⇌ ADP + dADP in the cytosol. ATP:AMP Phosphotransferase Ec:2.7.4.11, encoded by BF03_RS22085 or WP_001220233.1. MetaNetX MNXR68634.
- GMP + 2 H+ + NADPH → IMP + NADP+ + Ammonium in the cytosol. GMP Reductase (EC 1.7.1.7), encoded by 868175.3.140.peg. Rhea 17188; KEGG R01134; MetaNetX MNXR100382.
- L-aspartate + GTP + IMP → N6-(1,2-Dicarboxyethyl)-AMP + GDP + 2 H+ + phosphate in the cytosol. Adenylosuccinate Synthase (EC 6.3.4.4), encoded by 868175.3.5228.peg. Rhea 15756; KEGG R01135; MetaNetX MNXR95495.
- H2O + IMP + NAD+ → H+ + NADH + Xanthosine 5-phosphate in the cytosol. IMP Dehydrogenase (EC 1.1.1.205), encoded by 868175.3.3173_19.peg. Rhea 11711; KEGG R01130; MetaNetX MNXR100830.
- ATP + L-glutamine + H2O + Xanthosine 5-phosphate → AMP + L-glutamate + GMP + 2 H+ + Diphosphate in the cytosol. GMP Synthase (EC 6.3.5.2), encoded by 868175.3.3174_17.peg. Rhea 11683; KEGG R01231; MetaNetX MNXR100384.
- GMP + H2O → Guanosine + phosphate in the cytosol. 5-Nucleotidase (GMP) (EC 3.1.3.5), encoded by BF03_RS22055. Rhea 27717; KEGG R01227; MetaNetX MNXR100381.
- Guanosine + H2O → Guanine + D-ribose in the cytosol. Guanosine ribohydrolase (EC 3.2.2.1), encoded by BF03_RS24640 or BF03_RS12825. MetaNetX MNXR69180.
- ATP + Guanosine → ADP + GMP + H+ in the cytosol. guanosine kinase (EC 2.7.1.73), encoded by BF03_RS22070. MetaNetX MNXR2817.
- Guanosine + H2O + H+ ⇌ Ammonium + xanthosine in the cytosol. Guanosine Aminohydrolase (EC 3.5.4.15), encoded by BF03_RS13450. KEGG R02145; MetaNetX MNXR105466.
- H2O + xanthosine → D-ribose + Xanthine in the cytosol. Xanthosine hydrolase (EC 3.2.2.8), encoded by BF03_RS12825 or BF03_RS24640. MetaNetX MNXR70077.
- H2O + Xanthosine 5-phosphate → phosphate + xanthosine in the cytosol. 5-Nucleotidase (XMP) (EC 3.1.3.5), encoded by BF03_RS22055. Rhea 28533; KEGG R02719; MetaNetX MNXR102029.
- ADP + Reduced thioredoxin → dADP + H2O + Oxidized thioredoxin in the cytosol. Ribonucleoside-Diphosphate Reductase (ADP) (EC 1.17.4.1), encoded by BF03_RS12260 or (BF03_RS09655 and BF03_RS09650 and BF03_RS09660) or BF03_RS12265. KEGG R02017; MetaNetX MNXR104060.
- GDP + Reduced thioredoxin → dGDP + H2O + Oxidized thioredoxin in the cytosol. Ribonucleoside-Diphosphate Reductase (GDP) (EC 1.17.4.1), encoded by BF03_RS12260 or (BF03_RS09655 and BF03_RS09660 and BF03_RS09650) or BF03_RS12265. KEGG R02019; MetaNetX MNXR104062.
- Reduced thioredoxin + UDP → dUDP + H2O + Oxidized thioredoxin in the cytosol. Ribonucleoside-Diphosphate Reductase (UDP) (EC 1.17.4.1), encoded by BF03_RS12260 or (BF03_RS09660 and BF03_RS09650 and BF03_RS09655) or BF03_RS12265. KEGG R02018; MetaNetX MNXR104066.
- ATP + Reduced thioredoxin → dATP + H2O + Oxidized thioredoxin in the cytosol. ribonucleoside-triphosphate reductase (ATP) (EC 1.17.4.2), encoded by BF03_RS00935. KEGG R02014; MetaNetX MNXR104070.
- GTP + Reduced thioredoxin → dGTP + H2O + Oxidized thioredoxin in the cytosol. ribonucleoside-triphosphate reductase (GTP) (EC 1.17.4.2), encoded by BF03_RS00935. KEGG R02020; MetaNetX MNXR104073.
- ATP + H+ + sulfate → 5-adenylyl sulfate(2-) + Diphosphate in the cytosol. Sulfate Adenylyltransferase (EC 2.7.7.4), encoded by 868175.3.3466_9.peg or 868175.3.3467_10.peg. KEGG R00529; MetaNetX MNXR104240.
- 5-adenylyl sulfate(2-) + ATP → ADP + H+ + Phosphoadenosine phosphosulfate in the cytosol. Adenylyl-Sulfate Kinase (EC 2.7.1.25), encoded by 868175.3.3465.peg. Rhea 24155; KEGG R00509; MetaNetX MNXR95159.
- ATP + Thymidine → ADP + dTMP + H+ in the cytosol. Thymidine Kinase (ATP:Thymidine) (EC 2.7.1.145, 2.7.1.21), encoded by (BF03_RS17735 or WP_000068079.1) or WP_001173673.1. KEGG R01567; MetaNetX MNXR104885.
- ATP + UMP ⇌ ADP + UDP in the cytosol. UMP Kinase (EC 2.7.4.14, 2.7.4.22, 2.7.4.4), encoded by (WP_001220233.1 or BF03_RS22085) or (BF03_RS03520 or WP_001295237.1 or BF03_RS01915). KEGG R00158; MetaNetX MNXR105118.
- Cytidine + ITP(3-) → CMP + H+ + IDP(3-) in the cytosol. ITPcytidine 5-phosphotransferase (EC 2.7.4.14), encoded by (WP_000125016.1 or BF03_RS19905) or (WP_000808376.1 or BF03_RS09000). MetaNetX MNXR73711.
- ATP + IDP(3-) ⇌ ADP + ITP(3-) in the cytosol. Nucleoside-Diphosphate Kinase (ATP:IDP) (EC 2.7.4.6), encoded by BF03_RS10535 or WP_000963837.1. Rhea 30350; KEGG R00722; MetaNetX MNXR101941.